Glyoxylate and dicarboxylate metabolism in Bacillus cytotoxicus NVH 391-98
Subsystem of KBase model GCF_000017425.1, a genome-scale metabolic model of Bacillus cytotoxicus NVH 391-98. It holds 14 reactions and 16 genes.
The model file names no subsystems; reactions are grouped by the subsystem or pathway that their identifiers have in BiGG, VMH, KEGG or MetaCyc, so a group may be only a fragment of its pathway.

1. (3R)-3-Hydroxybutanoyl-CoA hydro-lyase (rxn02168_c0), EC 4.2.1.55
   (R)-3-Hydroxybutanoyl-CoA <=> H2O + Crotonyl-CoA  (cytosol)
   Genes: BCER98_RS04080 and BCER98_RS05645

2. (R)-Glycerate:NAD+ oxidoreductase (rxn01280_c0), EC 1.1.1.60
   NAD + Glycerate <=> NADH + H+ + Tartronate semialdehyde  (cytosol)
   Genes: BCER98_RS13860

3. (R)-Glycerate:NADP+ oxidoreductase (rxn01281_c0), EC 1.1.1.60
   NADP + Glycerate <=> NADPH + H+ + Tartronate semialdehyde  (cytosol)
   Genes: BCER98_RS13860

4. isocitrate glyoxylate-lyase (succinate-forming) (rxn00336_c0), EC 4.1.3.1
   Isocitrate <=> Succinate + Glyoxalate  (cytosol)
   Genes: aceA [BCER98_RS04725]

5. Glycolate:NADP+ oxidoreductase (rxn00324_c0), EC 1.1.1.26, 1.1.1.79
   NADP + Glycolate <=> NADPH + Glyoxalate + H+  (cytosol)
   Genes: BCER98_RS17785 and BCER98_RS06135

6. Glycolate:NAD+ oxidoreductase (rxn00512_c0), EC 1.1.1.26, 1.1.1.29, 1.1.99.14
   NAD + Glycolate <=> NADH + Glyoxalate + H+  (cytosol)
   Genes: BCER98_RS06135 and BCER98_RS17785

7. aldehyde dehydrogenase (glyoxylate, NAD) (rxn05734_c0)
   H2O + NAD + Glyoxalate <=> NADH + 2 H+ + Oxalate  (cytosol)
   Genes: BCER98_RS05480 and BCER98_RS07770 and BCER98_RS04295 and BCER98_RS11350

8. (R)-3-Hydroxybutanoyl-CoA:NADP+ oxidoreductase (rxn01453_c0), EC 1.1.1.36
   NADP + (R)-3-Hydroxybutanoyl-CoA <=> NADPH + H+ + Acetoacetyl-CoA  (cytosol)
   Genes: BCER98_RS05665

9. hydrogen-peroxide:hydrogen-peroxide oxidoreductase (rxn00006_c0), EC 1.11.1.21, 1.11.1.6
   2 H2O2 => 2 H2O + O2  (cytosol)
   Genes: BCER98_RS04825

10. tartrate dehydrogenase (rxn04143_c0), EC 1.1.1.93
   NAD + Tartrate <=> NADH + H+ + Oxaloglycolate  (cytosol)
   Genes: BCER98_RS04300

11. meso-Tartaric acid:NAD+ oxidoreductase (rxn01847_c0), EC 1.1.1.93
   NAD + meso-Tartrate <=> NADH + H+ + Oxaloglycolate  (cytosol)
   Genes: BCER98_RS04300

12. Formate:NAD+ oxidoreductase (rxn00371_c0), EC 1.17.1.9, 1.2.1.2
   NAD + Formate => NADH + CO2  (cytosol)
   Genes: fdhF [BCER98_RS02900] or fdhD [BCER98_RS02895]

13. glycolaldehyde:NAD+ oxidoreductase (rxn00979_c0), EC 1.2.1.21
   H2O + NAD + Glycolaldehyde => NADH + 2 H+ + Glycolate  (cytosol)

14. Glycolate:oxygen 2-oxidoreductase (rxn00333_c0), EC 1.1.3.15
   O2 + Glycolate => H2O2 + Glyoxalate  (cytosol)
   Genes: BCER98_RS05535